bin3.fa_assembly.RAST.mdl (vicru93/Community-scale-metabolic-modelling-in-AD): Nitrogen metabolism
Organism: an organism or community that the file does not name
3 reactions and 10 genes.
The model file names no subsystems; reactions are grouped by the subsystem or pathway that their identifiers have in BiGG, VMH, KEGG or MetaCyc, so a group may be only a fragment of its pathway.

1. ammonia:NAD+ oxidoreductase, EC 1.7.1.10, 1.7.99.1
   H2O + NAD + NH3 <=> NADH + 2 H+ + Hydroxylamine  (cytosol)
   Genes: bin3.fa_assembly.RAST.CDS.516 and bin3.fa_assembly.RAST.CDS.2012_mRNA and bin3.fa_assembly.RAST.CDS.516_mRNA and bin3.fa_assembly.RAST.CDS.2012

2. reduced ferredoxin:dinitrogen oxidoreductase (ATP-hydrolysing), EC 1.18.6.1
   16 H2O + 16 ATP + N2 + 8 Reducedferredoxin => 16 ADP + 16 Phosphate + 2 NH3 + 6 H+ + 8 Oxidizedferredoxin + H2  (cytosol)
   Genes: bin3.fa_assembly.RAST.CDS.2683 and bin3.fa_assembly.RAST.CDS.2682_mRNA and bin3.fa_assembly.RAST.CDS.2682 and bin3.fa_assembly.RAST.CDS.2686 and bin3.fa_assembly.RAST.CDS.2683_mRNA and bin3.fa_assembly.RAST.CDS.2686_mRNA

3. carbamate hydro-lyase, EC 3.5.1.110, 4.2.1.104
   2 H+ + Carbamate => CO2 + NH3  (cytosol)

Genes: bin3.fa_assembly.RAST.CDS.516, bin3.fa_assembly.RAST.CDS.2012_mRNA, bin3.fa_assembly.RAST.CDS.516_mRNA, bin3.fa_assembly.RAST.CDS.2012, bin3.fa_assembly.RAST.CDS.2683, bin3.fa_assembly.RAST.CDS.2682_mRNA, bin3.fa_assembly.RAST.CDS.2682, bin3.fa_assembly.RAST.CDS.2686, bin3.fa_assembly.RAST.CDS.2683_mRNA, bin3.fa_assembly.RAST.CDS.2686_mRNA